One subsystem of Diaphorobacter-nitroreducens (paromita98/RECONSTRUCTION-OF-GENOME-SCALE-METABOLIC-MODEL), a genome-scale metabolic model of Diaphorobacter nitroreducens: 13 reactions and 5 genes.

1. CTP: 2-C-Methyl-D-erythritol 4-phosphate cytidylyltransferase, EC 2.7.7.60
   CTP + 2-C-methyl-D-erythritol4-phosphate <-> PPi + 4--cytidine5-diphospho-2-C-methyl-D-erythritol  (cytosol)

2. ATP:4-(Cytidine 5'-diphospho)-2-C-methyl-D-erythritol 2-phosphotransferase, EC 2.7.1.148
   ATP + 4--cytidine5-diphospho-2-C-methyl-D-erythritol -> H+ + ADP + 2-phospho-4--cytidine5-diphospho-2-C-methyl-D-erythritol  (cytosol)
   Genes: NZ_CP016278_1_2316023_2316865

3. 2-Phospho-4-(cytidine 5'-diphospho)-2-C-methyl-D-erythritol CMP-lyase (cyclizing), EC 4.6.1.12
   2-phospho-4--cytidine5-diphospho-2-C-methyl-D-erythritol -> CMP + 2-C-methyl-D-erythritol2-4-cyclodiphosphate  (cytosol)

4. 2C-methyl-D-erythritol 2,4 cyclodiphosphate dehydratase, EC 1.17.7.3
   H+ + NADH + 2-C-methyl-D-erythritol2-4-cyclodiphosphate -> H2O + NAD + 1-Hydroxy-2-methyl-2-butenyl 4-diphosphate  (cytosol)
   Genes: NZ_CP016278_1_2045496_2044279

5. isopentenyl-diphosphate:NAD(P)+ oxidoreductase, EC 1.17.7.4, 1.17.1.2
   H+ + NADPH + 1-Hydroxy-2-methyl-2-butenyl 4-diphosphate -> H2O + NADP + Isopentenyldiphosphate  (cytosol)
   Genes: NZ_CP016278_1_4031343_4032260

6. Isopentenyl-diphosphate delta3-delta2-isomerase, EC 5.3.3.2
   Isopentenyldiphosphate <-> DMAPP  (cytosol)

7. 1-hydroxy-2-methyl-2-(E)-butenyl 4-diphosphate reductase (dmpp), EC 1.17.7.4, 1.17.1.2
   H2O + NAD + DMAPP -> H+ + NADH + 1-Hydroxy-2-methyl-2-butenyl 4-diphosphate  (cytosol)
   Genes: NZ_CP016278_1_4031343_4032260

8. dimethyallyl diphosphate:NADP+ oxidoreductase, EC 1.17.7.4, 1.17.1.2
   H+ + NADPH + 1-Hydroxy-2-methyl-2-butenyl 4-diphosphate -> H2O + NADP + DMAPP  (cytosol)
   Genes: NZ_CP016278_1_4031343_4032260

9. isopentenyl-diphosphate:NAD+ oxidoreductase, EC 1.17.7.4, 1.17.1.2
   H+ + NADH + 1-Hydroxy-2-methyl-2-butenyl 4-diphosphate -> H2O + NAD + Isopentenyldiphosphate  (cytosol)
   Genes: NZ_CP016278_1_4031343_4032260

10. (E)-4-hydroxy-3-methylbut-2-enyl-diphosphate synthase, EC 1.17.7.3
   2 H+ + 2-C-methyl-D-erythritol2-4-cyclodiphosphate + 2 Reducedferredoxin -> H2O + 1-Hydroxy-2-methyl-2-butenyl 4-diphosphate + 2 Oxidizedferredoxin  (cytosol)
   Genes: NZ_CP016278_1_2045496_2044279

11. 1-Deoxy-D-xylulose-5-phosphate pyruvate-lyase (carboxylating), EC 2.2.1.7, 4.1.3.37
   H+ + Pyruvate + Glyceraldehyde3-phosphate -> CO2 + 1-deoxy-D-xylulose5-phosphate  (cytosol)
   Genes: NZ_CP016278_1_2195418_2193604

12. 1-Deoxy-D-xylulose-5-phosphate isomeroreductase, EC 1.1.1.267
   NADP + 2-C-methyl-D-erythritol4-phosphate <-> H+ + NADPH + 1-deoxy-D-xylulose5-phosphate  (cytosol)
   Genes: NZ_CP016278_1_1675842_1674646

13. Isopentenyl phosphate isomerase, EC 5.3.3.2
   Isopentenyl phosphate <-> DMAP  (cytosol)

Subsystem: methylerythritol phosphate pathway I